GCA_000012845.1 (dienerlab/2026_strain_course): sucrose biosynthesis III
Organism: an organism or community that the file does not name
4 reactions and 1 gene.

reaction | equation | compartment | EC | gene rule | PMID
rxn00558_c0: D-glucose-6-phosphate aldose-ketose-isomerase | D-glucose-6-phosphate <-> D-fructose-6-phosphate | cytosol | 5.3.1.9 | CP000140_1_146 | -
rxn02380_c0: beta-D-Glucose 6-phosphate ketol-isomerase | beta-D-Glucose 6-phosphate <-> D-fructose-6-phosphate | cytosol | 5.3.1.9 | CP000140_1_146 | -
rxn01977_c0: alpha-D-Glucose 6-phosphate ketol-isomerase | D-glucose-6-phosphate <-> beta-D-Glucose 6-phosphate | cytosol | 5.3.1.9 | CP000140_1_146 | -
rxn15364_c0: alpha-D-Glucose 6-phosphate ketol-isomerase | 6-O-phosphonato-alpha-D-glucopyranose <-> 6-O-phosphonato-beta-D-fructofuranose | cytosol | 5.3.1.9 | CP000140_1_146 | -